De Novo Triacylglycerol Biosynthesis TG(22:2(13Z,16Z)/20:4(8Z,11Z,14Z,17Z)/22:2(13Z,16Z)) (PW159094)

Organism: Bos taurus
Category: Metabolic
Propagated by homology from PW026058

Summary:
A triglyceride (TG, triacylglycerol, TAG, or triacylglyceride) is an ester derived from glycerol and three fatty acids. Triglycerides are the main constituents of body fat in humans and other animals, as well as vegetable fat. They are also present in the blood to enable the bidirectional transference of adipose fat and blood glucose from the liver, and are a major component of human skin oils. (Wikipedia) De novo biosynthesis of triglycerides is also known as the phosphatidic acid pathway, and it is mainly associated with the liver and adipose tissue. All membrane-localized enzymes are coloured dark green in the image. First, dihydroxyacetone phosphate (or glycerone phosphate) from glycolysis is used by the cytosolic enzyme glycerol-3-phosphate dehydrogenase [NAD(+)] to synthesize sn-glycerol 3-phosphate. Second, the mitochondrial outer membrane enzyme glycerol-3-phosphate acyltransferase esterifies an acyl-group to the sn-1 position of sn-glycerol 3-phosphate to form 1-acyl-sn-glycerol 3-phosphate (lysophosphatidic acid or LPA). The next three steps are localized to the endoplasmic reticulum membrane. The enzyme 1-acyl-sn-glycerol-3-phosphate acyltransferase converts LPA into phosphatidic acid (1,2-diacyl-sn-glycerol 3-phosphate) by esterifying an acyl-group to the sn-2 position of the glycerol backbone. Next, magnesium-dependent phosphatidate phosphatase catalyzes the conversion of phosphatidic acid into diacylglycerol. Last, the enzyme diacylglycerol O-acyltransferase synthesizes triacylglycerol from diacylglycerol and a fatty acyl-CoA.

Reactions among these elements:
1. Dihydroxyacetone phosphate + NADH => Glycerol 3-phosphate + NAD; catalyst: Glycerol-3-phosphate dehydrogenase [NAD(+)], cytoplasmic (GPD1)
2. Docosadienoyl-CoA + Glycerol 3-phosphate => Coenzyme A + LysoPA(22:2(13Z,16Z)/0:0); catalyst: Glycerol-3-phosphate acyltransferase (GNPAT)
3. LysoPA(22:2(13Z,16Z)/0:0) + Eicosatetraenoyl-CoA => Coenzyme A + PA(22:2(13Z,16Z)/20:4(8Z,11Z,14Z,17Z)); catalyst: 1-Acyl-sn-glycerol-3-phosphate acyltransferase
4. PA(22:2(13Z,16Z)/20:4(8Z,11Z,14Z,17Z)) + Water => DG(22:2(13Z,16Z)/20:4(8Z,11Z,14Z,17Z)/0:0) + Phosphate; catalyst: Phosphatidate phosphatase
5. DG(22:2(13Z,16Z)/20:4(8Z,11Z,14Z,17Z)/0:0) + Docosadienoyl-CoA => TG(22:2(13Z,16Z)/20:4(8Z,11Z,14Z,17Z)/22:2(13Z,16Z)) + Coenzyme A; catalyst: Diacylglycerol O-acyltransferase

Proteins:
Glycerol-3-phosphate dehydrogenase [NAD(+)], cytoplasmic (GPD1, Q5EA88)

Metabolites:
Coenzyme A; DG(22:2(13Z,16Z)/20:4(8Z,11Z,14Z,17Z)/0:0); Dihydroxyacetone phosphate; Docosadienoyl-CoA; Eicosatetraenoyl-CoA; Glycerol 3-phosphate; Hydrogen Ion; LysoPA(22:2(13Z,16Z)/0:0); NAD; NADH; PA(22:2(13Z,16Z)/20:4(8Z,11Z,14Z,17Z)); Phosphate; TG(22:2(13Z,16Z)/20:4(8Z,11Z,14Z,17Z)/22:2(13Z,16Z)); Water